Generated from BioCyc Pathway/Genome Database (bernardnguyen/RetSynth): poly-hydroxy fatty acids biosynthesis
Organism: an organism or community that the file does not name
10 reactions and 1 gene.

reaction | equation | compartment | EC | gene rule | PMID
12(13)-EpOME hydrolase | vernolate + H2O -> (9Z)-12,13-dihydroxyoctadeca-9-enoate | CCO-CYTOSOL | - | - | -
RXN-12135 | (9Z)-12,13-dihydroxyoctadeca-9-enoate + oxygen + NADPH + H+ -> (9Z)-12,13,17-trihydroxyoctadeca-9-enoate + NADP+ + H2O | CCO-CYTOSOL | 1.14.13.- | - | -
RXN-12137 | alpha-linolenate + oxygen + NADPH + H+ -> (12Z,15Z)-9,10-epoxyoctadeca-12,15-dienoate + NADP+ + H2O | CCO-CYTOSOL | 1.14.13.- | AT5G04660 | -
RXN-12141 | (12Z,15Z)-9,10-epoxyoctadeca-12,15-dienoate + H2O -> (12Z,15Z)-9,10-dihydroxyoctadeca-12,15-dienoate | CCO-CYTOSOL | - | - | -
RXN-12143 | oleate + NADPH + oxygen + H+ -> 9,10-epoxystearate + NADP+ + H2O | CCO-CYTOSOL | 1.14.13.- | AT5G04660 | -
RXN-12136 | vernolate + NADPH + oxygen + H+ -> 9,10-12,13-diepoxyoctadecanoate + NADP+ + H2O | CCO-CYTOSOL | 1.14.13.- | AT5G04660 | -
RXN-12139 | alpha-linolenate + NADPH + oxygen + H+ -> (9Z,12Z)-15,16-epoxyoctadeca-9,12-dienoate + NADP+ + H2O | CCO-CYTOSOL | 1.14.13.- | AT5G04660 | -
RXN-12140 | (9Z,12Z)-15,16-epoxyoctadeca-9,12-dienoate + H2O -> (9Z,12Z)-15,16-dihydroxyoctadeca-9,12-dienoate | CCO-CYTOSOL | - | - | -
RXN-12138 | alpha-linolenate + oxygen + NADPH + H+ -> (9Z,15Z)-12,13-epoxy-octadeca-9,15-dienoate + NADP+ + H2O | CCO-CYTOSOL | 1.14.13.- | AT5G04660 | -
RXN-12142 | (9Z,15Z)-12,13-epoxy-octadeca-9,15-dienoate + H2O -> (9Z,15Z)-12,13-dihydroxyoctadeca-9,15-dienoate | CCO-CYTOSOL | - | - | -